# Exopolysaccharide biosynthesis - Actinobacillus pleuropneumoniae AP76 (serotype 7)
KEGG pathway apa00543
Organism: Actinobacillus pleuropneumoniae AP76 (serotype 7) (Prokaryotes > Bacteria > other Gammaproteobacteria > Actinobacillus)
Derived from the reference map by orthology, which does not show that the pathway is active here.
Class: Metabolism > Glycan biosynthesis and metabolism

[Genes]
* cysE (APP7_1571): serine acetyltransferase [K00640; EC 2.3.1.30]
* wecA (APP7_1616): putative undecaprenyl-phosphate alpha-N-acetylglucosaminyl 1-phosphate transferase [K02851; EC 2.7.8.33, 2.7.8.35]
* wecG (APP7_1605): putative UDP-N-acetyl-D-mannosaminuronic acid transferase [K02852; EC 2.4.1.180]
* pgaC (APP7_2012): poly-beta-1,6-N-acetyl-D-glucosamine synthase [K11936; EC 2.4.1.-]
* wecF (APP7_1607): 4-alpha-L-fucosyltransferase [K12582; EC 2.4.1.325]
